Glyoxylate and dicarboxylate metabolism in Escherichia coli 99 1775
Subsystem of AGORA2 Escherichia coli 99 1775, a genome-scale metabolic model of Escherichia coli 99 1775, version 2.01. It holds 16 reactions and 37 genes.

- 2-Hydroxy-3-oxoadipate + CO2 <=> 2-Oxoglutarate + glyoxylate + H+ in the cytosol. 2-Hydroxy-3-oxoadipate glyoxylate-lyase (carboxylating), encoded by BB93_RS11540.
- 2 glyoxylate + H+ => 2-Hydroxy-3-oxopropanoate + CO2 in the cytosol. glyoxalate carboligase (EC 4.1.1.47), encoded by BB93_RS20910 or WP_001096881.1.
- 3-hydroxypyruvate <=> 2-Hydroxy-3-oxopropanoate in the cytosol. hydroxypyruvate isomerase (EC 5.3.1.22), encoded by WP_000943570.1 or BB93_RS20905.
- 2-Hydroxy-3-oxopropanoate + H+ + NADH => D-glycerate + NAD+ in the cytosol. tartronate semialdehyde reductase irreversible, encoded by (WP_000765822.1 or BB93_RS07320 or WP_001303675.1 or BB93_RS20900) or (WP_000765822.1 or BB93_RS07320 or WP_001303675.1 or BB93_RS20900).
- ATP + D-glycerate => D-Glycerate 2-phosphate + ADP + H+ in the cytosol. Glycerate Kinase (EC 2.7.1.165, 2.7.1.31), encoded by BB93_RS10755 or WP_001302086.1 or BB93_RS14590.
- 2-Hydroxy-3-oxopropanoate + H+ + NADPH <=> D-glycerate + NADP+ in the cytosol. tartronate semialdehyde reductase, NADP (EC 1.1.1.60), encoded by (WP_000765822.1 or BB93_RS07320 or WP_001303675.1 or BB93_RS20900) or (BB93_RS07320 or WP_000765822.1 or BB93_RS20900 or WP_001303675.1).
- glyoxylate + H2O + NAD+ => 2 H+ + NADH + oxalate(2-) in the cytosol. Glyoxylate Oxidase, encoded by WP_001301920.1 or WP_000153502.1 or WP_000115947.1 or WP_001075665.1 or WP_000048659.1.
- CoA + H+ + L-malate <=> Acetyl-CoA + glyoxylate + H2O in the cytosol. Glyoxylate synthase, reversible (EC 2.3.3.9), encoded by 1005438.3.4470_44.peg.
- Formate + NAD+ => CO2 + NADH in the cytosol. Formate Dehydrogenase (EC 1.2.1.2), encoded by BB93_RS15280 or (BB93_RS15290 or BB93_RS15295) or BB93_RS15285 or BB93_RS15180 or (BB93_RS03630 or BB93_RS03635) or BB93_RS03645 or BB93_RS03640 or BB93_RS03625.
- glycolaldehyde + H2O + NAD+ <=> glycolate + 2 H+ + NADH in the cytosol. Glycolaldehyde dehydrogenase (EC 1.2.1.21), encoded by BB93_RS15550.
- H+ + (S)-lactaldehyde + NADH <=> (S)-propane-1,2-diol + NAD+ in the cytosol. lacaldehyde reductase (S-propane-1,2-diol forming) (EC 1.1.1.77), encoded by (BB93_RS08980 or WP_000013588.1) or (BB93_RS08980 or WP_000013588.1).
- 2-phosphonatoglycolate(3-) + H2O => glycolate + phosphate in the cytosol. Phosphoglycolate Phosphatase (EC 3.1.3.18), encoded by WP_000032691.1 or BB93_RS06410.
- H+ + L-tartrate => CO2 + D-glycerate in the cytosol. (R,R)-tartrate carboxy-lyase (D-glycerate-forming), irreversible, encoded by BB93_RS13775 and BB93_RS13775.
- L-tartrate => H2O + Oxaloacetate in the cytosol. L(+)-tartrate dehydratase (EC 4.2.1.32), encoded by BB93_RS07630 or BB93_RS07635.
- NAD+ + L-tartrate <=> H+ + NADH + Oxaloglycolate in the cytosol. tartrate dehydrogenase (EC 1.1.1.93), encoded by (BB93_RS13775 and BB93_RS13775) or (WP_000978495.1 or BB93_RS13775).
- NAD+ + meso-Tartrate <=> H+ + NADH + Oxaloglycolate in the cytosol. meso-Tartaric acid:NAD+ oxidoreductase (EC 1.1.1.93), encoded by (BB93_RS13775 and BB93_RS13775) or (BB93_RS13775 or WP_000978495.1).

Genes: BB93_RS11540, BB93_RS15280, BB93_RS15290, BB93_RS15295, BB93_RS15285, BB93_RS15180, BB93_RS03630, BB93_RS03635, BB93_RS03645, BB93_RS03640, BB93_RS03625, BB93_RS15550, BB93_RS20910, WP_001096881.1, WP_001301920.1, WP_000153502.1, WP_000115947.1, WP_001075665.1, WP_000048659.1, 1005438.3.4470_44.peg, BB93_RS10755, WP_001302086.1, BB93_RS14590, WP_000943570.1, BB93_RS20905, BB93_RS08980, WP_000013588.1, WP_000032691.1, BB93_RS06410, BB93_RS13775, BB93_RS07630, BB93_RS07635, WP_000978495.1, WP_000765822.1, BB93_RS07320, WP_001303675.1, BB93_RS20900